One subsystem of AGORA2 Bacteroides cellulosilyticus WH2, a genome-scale metabolic model of Bacteroides cellulosilyticus WH2, version 2.01: 4 reactions and 2 genes.

1. Myo-inositol-1-phosphate isomerase, EC 5.5.1.4
   1D-myo-inositol 1-phosphate(2-) <-> D-Glucose 6-phosphate  (cytosol)
   Genes: BWH2_RS0119575

2. Myo-Inositol 1-Phosphatase, EC 3.1.3.25
   H2O + 1D-myo-inositol 1-phosphate(2-) -> myo-inositol + phosphate  (cytosol)
   Genes: BWH2_RS0105325

3. Myo-Inositol 3-Phosphatase, EC 3.1.3.25
   H2O + 1D-myo-inositol 3-phosphate(2-) -> myo-inositol + phosphate  (cytosol)
   Genes: BWH2_RS0105325

4. Myo-Inositol 4-Phosphatase, EC 3.1.3.25
   H2O + 1D-myo-inositol 4-phosphate(2-) -> myo-inositol + phosphate  (cytosol)
   Genes: BWH2_RS0105325

Subsystem: Inositol phosphate metabolism